Methanosarcina_acetivorans_C2A (FreilichLab/Supplementary_methanogenesis): Valine, leucine and isoleucine degradation
Organism: Methanosarcina acetivorans C2A
3 reactions and 1 gene.
The model file names no subsystems; reactions are grouped by the subsystem or pathway that their identifiers have in BiGG, VMH, KEGG or MetaCyc, so a group may be only a fragment of its pathway.

1. L-Leucine:2-oxoglutarate aminotransferase (rxn00806_c0), EC 2.6.1.42, 2.6.1.6, 2.6.1.67
   L-Leucine + 2-Oxoglutarate <=> 4MOP + L-Glutamate  (cytosol)
   Genes: MMP0132

2. L-Valine:2-oxoglutarate aminotransferase (rxn00903_c0), EC 2.6.1.42, 2.6.1.6
   L-Valine + 2-Oxoglutarate <=> 3-Methyl-2-oxobutanoate + L-Glutamate  (cytosol)
   Genes: MMP0132

3. L-Isoleucine:2-oxoglutarate aminotransferase (rxn01575_c0), EC 2.6.1.42
   L-Isoleucine + 2-Oxoglutarate <=> 3MOP + L-Glutamate  (cytosol)
   Genes: MMP0132